MAGs_co_5657 (ParkinsonLab/ChickenGIT_modeling): sucrose degradation III (sucrose invertase)
Organism: an organism or community that the file does not name
8 reactions and 2 genes.

- H2O + Sucrose -> D-Glucose + D-Fructose in the cytosol. sucrose glucohydrolase (EC 3.2.1.20), encoded by MAGs_co_5657_fna13_10372_8840.
- D-Glucose + ATP -> ADP + H+ + D-glucose-6-phosphate in the cytosol. ATP:D-glucose 6-phosphotransferase (EC 2.7.1.1, 2.7.1.2), no gene assigned.
- D-glucose-6-phosphate <-> D-fructose-6-phosphate in the cytosol. D-glucose-6-phosphate aldose-ketose-isomerase (EC 5.3.1.9), encoded by MAGs_co_5657_fna3_110537_108996.
- beta-D-Glucose 6-phosphate <-> D-fructose-6-phosphate in the cytosol. beta-D-Glucose 6-phosphate ketol-isomerase (EC 5.3.1.9), encoded by MAGs_co_5657_fna3_110537_108996.
- D-glucose-6-phosphate <-> beta-D-Glucose 6-phosphate in the cytosol. alpha-D-Glucose 6-phosphate ketol-isomerase (EC 5.3.1.9), encoded by MAGs_co_5657_fna3_110537_108996.
- ATP + beta-D-Glucose -> ADP + H+ + beta-D-Glucose 6-phosphate in the cytosol. ATP:beta-D-glucose 6-phosphotransferase (EC 2.7.1.1, 2.7.1.2), no gene assigned.
- ATP + ALPHA-D-GLUCOSE -> ADP + H+ + 6-O-phosphonato-alpha-D-glucopyranose in the cytosol. ATP:alpha-D-glucose 6-phosphotransferase (EC 2.7.1.1, 2.7.1.2), no gene assigned.
- 6-O-phosphonato-alpha-D-glucopyranose <-> 6-O-phosphonato-beta-D-fructofuranose in the cytosol. alpha-D-Glucose 6-phosphate ketol-isomerase (EC 5.3.1.9), encoded by MAGs_co_5657_fna3_110537_108996.